De Novo Triacylglycerol Biosynthesis TG(20:0/22:0/22:2(13Z,16Z)) (SMP0076292, PW077308)

Organism: Bos taurus
Category: Metabolic
Propagated by homology from PW019864

Summary:
A triglyceride (TG, triacylglycerol, TAG, or triacylglyceride) is an ester derived from glycerol and three fatty acids. Triglycerides are the main constituents of body fat in humans and other animals, as well as vegetable fat. They are also present in the blood to enable the bidirectional transference of adipose fat and blood glucose from the liver, and are a major component of human skin oils (Wikipedia). De novo biosynthesis of triglycerides is also known as the phosphatidic acid pathway, and it is mainly associated with the liver and adipose tissue. All membrane-localized enzymes are coloured dark green in the image. First, dihydroxyacetone phosphate (or glycerone phosphate) from glycolysis is used by the cytosolic enzyme glycerol-3-phosphate dehydrogenase [NAD(+)] to synthesize sn-glycerol 3-phosphate. Second, the mitochondrial outer membrane enzyme glycerol-3-phosphate acyltransferase esterifies an acyl-group to the sn-1 position of sn-glycerol 3-phosphate to form 1-acyl-sn-glycerol 3-phosphate (lysophosphatidic acid or LPA). The next three steps are localized to the endoplasmic reticulum membrane. The enzyme 1-acyl-sn-glycerol-3-phosphate acyltransferase converts LPA into phosphatidic acid (1,2-diacyl-sn-glycerol 3-phosphate) by esterifying an acyl-group to the sn-2 position of the glycerol backbone. Next, magnesium-dependent phosphatidate phosphatase catalyzes the conversion of phosphatidic acid into diacylglycerol. Last, the enzyme diacylglycerol O-acyltransferase synthesizes triacylglycerol from diacylglycerol and a fatty acyl-CoA.

Steps:
1. NADH + Dihydroxyacetone phosphate + Hydrogen Ion => NAD + Glycerol 3-phosphate; catalyst: Glycerol-3-phosphate dehydrogenase [NAD(+)], cytoplasmic (GPD1)
2. Eicosanoyl-CoA + Glycerol 3-phosphate => Coenzyme A + LPA(20:0/0:0); catalyst: Dihydroxyacetone phosphate acyltransferase (GNPAT)
3. Transport: LPA(20:0/0:0) [Mitochondrial Outer Membrane] => LPA(20:0/0:0) [Endoplasmic Reticulum Membrane]
4. LPA(20:0/0:0) + Docosanoyl-CoA => Coenzyme A + PA(20:0/22:0); catalyst: 1-acyl-sn-glycerol-3-phosphate acyltransferase alpha (AGPAT1)
5. Water + PA(20:0/22:0) => Phosphate + DG(20:0/22:0/0:0); catalyst: Lipin 1 (LPIN1)
6. Docosadienoyl-CoA + DG(20:0/22:0/0:0) => Coenzyme A + TG(20:0/22:0/22:2(13Z,16Z)); catalyst: Diacylglycerol O-acyltransferase 1 (DGAT1)

Linked pathways:
Glycolysis via Dihydroxyacetone phosphate

Proteins:
Glycerol-3-phosphate dehydrogenase [NAD(+)], cytoplasmic (GPD1, Q5EA88); Dihydroxyacetone phosphate acyltransferase (GNPAT, A4IF87); Lipin 1 (LPIN1, E1BPE8); Diacylglycerol O-acyltransferase 1 (DGAT1, Q8MK44); 1-acyl-sn-glycerol-3-phosphate acyltransferase alpha (AGPAT1, Q95JH2)

Metabolites:
Coenzyme A; DG(20:0/22:0/0:0); Dihydroxyacetone phosphate; Docosadienoyl-CoA; Docosanoyl-CoA; Eicosanoyl-CoA; Glycerol 3-phosphate; Hydrogen Ion; LPA(20:0/0:0); NAD; NADH; PA(20:0/22:0); Phosphate; TG(20:0/22:0/22:2(13Z,16Z)); Water